Cholesterol biosynthesis 2 in Homo sapiens
Subsystem of blankName (QuantitativeBiology/ai-hackathon-humangem), a genome-scale metabolic model of Homo sapiens. It holds 4 reactions and 3 genes.

- 5alpha-cholesta-7,24-dien-3beta-ol + H+ + NADPH => lathosterol + NADP+ in the cytosol. lanosterol D24-reductase (EC 1.3.1.72), encoded by DHCR24. PMID 7946524.
- H+ + lathosterol + NADH + O2 => 2 H2O + NAD+ + provitamin D3 in the cytosol. lathosterol,ferrocytochrome b5:oxygen oxidoreductase 5,6-dehydrogenating (EC 1.14.21.6), encoded by SC5D. PMID 11731337, 7946524.
- H+ + NADPH + provitamin D3 => cholesterol + NADP+ in the cytosol. cholesterol:NADP+ delta7-oxidoreductase (EC 1.3.1.21), encoded by DHCR7. PMID 15670717, 7946524, 9465114.
- H+ + lathosterol + NADPH + O2 => 2 H2O + NADP+ + provitamin D3 in the cytosol. lathosterol,ferrocytochrome b5:oxygen oxidoreductase 5,6-dehydrogenating (EC 1.14.21.6), encoded by SC5D. PMID 11731337, 7946524.

Genes: DHCR24, SC5D, DHCR7